One subsystem of SRR9220620.asm1 (Gibbons-Lab/2021_microbiome_course_data), a genome-scale metabolic model of an organism or community that the file does not name: 4 reactions and 8 genes.
The model file names no subsystems; reactions are grouped by the subsystem or pathway that their identifiers have in BiGG, VMH, KEGG or MetaCyc, so a group may be only a fragment of its pathway.

1. Fatty acid biosynthesis (n-C14:1)
   Dodecanoyl-ACP (n-C12:0ACP) + 2 H+ + Malonyl-[acyl-carrier protein] + NADPH → Acyl carrier protein + CO2 + H2O + NADP+ + Cis-tetradec-7-enoyl-[acyl-carrier protein] (n-C14:1)  (cytosol)
   Genes: (k141_114_160 and k141_132_105 and k141_132_106 and k141_132_108) or (k141_114_160 and k141_132_105 and k141_132_108 and k141_135_28)

2. B-ketoacyl synthetase (octadecanoate), EC 2.3.1.41
   Acetyl-CoA + 23 H+ + 8 Malonyl CoA + 16 NADPH → 8 CO2 + 9 CoA + 7 H2O + 16 NADP+ + Octadecanoate (n-C18:0)  (cytosol)
   Genes: (k141_132_104 and k141_132_105 and k141_132_106 and k141_132_108 and k141_42_119) or (k141_114_160 and k141_132_104 and k141_132_105 and k141_132_106 and k141_132_108 and k141_57_41)

3. B-ketoacyl synthetase (n-C18:1)
   Acetyl-CoA + 22 H+ + 8 Malonyl CoA + 15 NADPH → 8 CO2 + 9 CoA + 7 H2O + 15 NADP+ + Octadecenoate (n-C18:1)  (cytosol)
   Genes: (k141_132_104 and k141_132_105 and k141_132_106 and k141_132_108 and k141_42_119) or (k141_114_160 and k141_132_104 and k141_132_105 and k141_132_106 and k141_132_108 and k141_57_41)

4. B-ketoacyl synthetase (n-C16:1)
   Acetyl-CoA + 19 H+ + 7 Malonyl CoA + 13 NADPH → 7 CO2 + 8 CoA + 6 H2O + Hexadecenoate (n-C16:1) + 13 NADP+  (cytosol)
   Genes: (k141_132_104 and k141_132_105 and k141_132_106 and k141_132_108 and k141_42_119) or (k141_114_160 and k141_132_104 and k141_132_105 and k141_132_106 and k141_132_108 and k141_57_41)

Genes: k141_114_160, k141_132_105, k141_132_106, k141_132_108, k141_135_28, k141_132_104, k141_42_119, k141_57_41

Subsystem: Fatty acid synthesis